Chloroalkane and chloroalkene degradation in Eisenbergiella tayi
Subsystem of 1432052.3 (emmamglass/ProbioticsAndWomensHealth), a genome-scale metabolic model of Eisenbergiella tayi. It holds 5 reactions and 12 genes.
The model file names no subsystems; reactions are grouped by the subsystem or pathway that their identifiers have in BiGG, VMH, KEGG or MetaCyc, so a group may be only a fragment of its pathway.
Gene identifiers with a prefix, such as ccau:EG346_16240, appear to be sequence matches in KEGG and can belong to other species.

reaction | equation | compartment | EC | gene rule | PMID
rxn14089_c: cis-3-Chloro-2-propene-1-ol:NAD+ oxidoreductase | cis-3-Chloro-2-propene-1-ol + NAD <-> cis-3-Chloroallyl aldehyde + NADH + H+ | cytosol | 1.1.1.1 | ccau:EG346_16240 or rrs:RoseRS_3921 or fsu:Fisuc_1458 or bfr:BF1290 or toc:Toce_0214 or rle:pRL100135 | -
rxn06890_c: rxn06890 | H2O + cis-3-Chloroallyl aldehyde -> cis-3-Chloroacrylic acid + 3 H+ | cytosol | 1.2.1.3 | blau:DQQ01_10875 | -
rxn03598_c: Chloroacetaldehyde:NAD+ oxidoreductase | 2-Chloroethanal + H2O + NAD <-> Chloroacetic acid + NADH + 2 H+ | cytosol | 1.2.1.-, 1.2.1.3 | blau:DQQ01_10875 | -
rxn06926_c: Reduced Ferredoxin:Acetylene Oxidoreductase (Atp-Hydrolysing) | Ethyne + H2O + ATP + H+ + Reducedferredoxin <-> Ethylene + ADP + Phosphate + Oxidizedferredoxin | cytosol | 1.18.6.1 | gsn:YC6258_01910 or ceu:A7L45_06245 or blab:EYS05_10065 or mey:TM49_15590 | -
rxn33272_c: Formaldehyde dehydrogenase | H2O + NAD + Formaldehyde <-> NADH + Formate + 2 H+ | cytosol | 1.2.1.46 | malk:MalAC0309_0109 | -